# phospholipid biosynthesis (CL(19:0cycv8c/16:0/19:0cycv8c/18:1(9Z))) (PW001373)

Organism: Escherichia coli K-12 MG1655
Source: ECMDB

## Reactions of these enzymes among the pathway's metabolites
1. Dihydroxyacetone phosphate + Hydrogen Ion + NADPH => NADP + Glycerol 3-phosphate; enzyme: Glycerol-3-phosphate dehydrogenase [NAD(P)+] (gpsA)
2. DG(19:1(9Z)/18:1(9Z)/0:0) + Hydrogen Ion + Cytidine triphosphate => Pyrophosphate + CDP-DG(19:1(9Z)/18:1(9Z)); enzyme: Phosphatidate cytidylyltransferase (cdsA)
3. CDP-DG(19:1(9Z)/18:1(9Z)) + Glycerol 3-phosphate => Hydrogen Ion + Cytidine monophosphate + PGP(18:1(9Z)/18:1(9Z)); enzyme: CDP-diacylglycerol--glycerol-3-phosphate 3-phosphatidyltransferase (pgsA)

## Proteins
1-acyl-sn-glycerol-3-phosphate acyltransferase (plsC, b3018, P26647); Acyl carrier protein (acpP, b1094, P0A6A8); CDP-diacylglycerol--glycerol-3-phosphate 3-phosphatidyltransferase (pgsA, b1912, P0ABF8); CDP-diacylglycerol--serine O-phosphatidyltransferase (pssA, b2585, P23830); Cardiolipin synthase C (clsC, b1046, P75919); Glycerol-3-phosphate acyltransferase (plsB, b4041, P0A7A7); Glycerol-3-phosphate dehydrogenase [NAD(P)+] (gpsA, b3608, P0A6S7); Phosphatidate cytidylyltransferase (cdsA, b0175, P0ABG1); Phosphatidylglycerophosphatase A (pgpA, b0418, P18200); Phosphatidylglycerophosphatase B (pgpB, b1278, P0A924); Phosphatidylserine decarboxylase proenzyme (psd, b4160, P0A8K1)

## Metabolites
CDP-DG(19:1(9Z)/18:1(9Z)); CL(19:0cycv8c/16:0/19:0cycv8c/18:1(9Z)); Carbon dioxide; Coenzyme A; Cytidine monophosphate; Cytidine triphosphate; DG(19:1(9Z)/18:1(9Z)/0:0); Dihydroxyacetone phosphate; Ethanolamine; Glycerol 3-phosphate; Hydrogen ion; L-Serine; LPA(18:1(9Z)/0:0); NADP; NADPH; Octadecenoyl-CoA (N-C18:1CoA); PE(19:iso/16:0); PG(19:iso/18:1(9Z)); PGP(18:1(9Z)/18:1(9Z)); PGP(19:iso/18:1(9Z)); PS(19:iso/16:0); PS(19:iso/18:1(9Z)); Phosphate; Pyrophosphate; Stearoyl-CoA; Water